One subsystem of AGORA2 Escherichia coli HS, a genome-scale metabolic model of Escherichia coli HS, version 2.01: 1166 reactions (part 2 of 6).

- Adenosylcobalamin [extracellular space] ⇌ Adenosylcobalamin [periplasm]. Adenosylcobalamin diffusion extracellular to periplasm, no gene assigned.
- Adenosylcobalamin [periplasm] + ATP [cytosol] + Water [cytosol] → Adenosylcobalamin [cytosol] + ADP [cytosol] + proton [cytosol] + hydrogenphosphate [cytosol]. Adenosylcobalamin transport via ABC system, periplasmatic, no gene assigned.
- Adenosylcobalamin [cytosol] → Adenosylcobalamin [periplasm]. Release of B12 by SIMPle Diffusion, periplasmatic, no gene assigned.
- 2-Oxoglutarate [extracellular space] ⇌ 2-Oxoglutarate [periplasm]. 2-Oxoglutarate diffusion extracellular to periplasm, no gene assigned.
- 2-Oxoglutarate [periplasm] + proton [periplasm] ⇌ 2-Oxoglutarate [cytosol] + proton [cytosol]. 2-oxoglutarate reversible transport via symport, periplasmatic, no gene assigned.
- L-alanyl-L-aspartate [extracellular space] ⇌ L-alanyl-L-aspartate [periplasm]. L-alanyl-L-aspartate diffusion extracellular to periplasm, no gene assigned.
- L-alanyl-L-aspartate [periplasm] + ATP [cytosol] + Water [cytosol] → ADP [cytosol] + L-alanyl-L-aspartate [cytosol] + proton [cytosol] + hydrogenphosphate [cytosol]. L-alanyl-L-aspartate transport via ABC system, periplasmatic, no gene assigned.
- L-alanyl-L-glutamine [extracellular space] ⇌ L-alanyl-L-glutamine [periplasm]. L-alanyl-L-glutamine diffusion extracellular to periplasm, no gene assigned.
- L-alanyl-L-glutamine [periplasm] + ATP [cytosol] + Water [cytosol] → ADP [cytosol] + L-alanyl-L-glutamine [cytosol] + proton [cytosol] + hydrogenphosphate [cytosol]. L-alanyl-L-glutamine transport via ABC system, periplasmatic, no gene assigned.
- L-alanyl-L-glutamate [extracellular space] ⇌ L-alanyl-L-glutamate [periplasm]. L-alanyl-L-glutamate diffusion extracellular to periplasm, no gene assigned.
- L-alanyl-L-glutamate [periplasm] + ATP [cytosol] + Water [cytosol] → ADP [cytosol] + L-alanyl-L-glutamate [cytosol] + proton [cytosol] + hydrogenphosphate [cytosol]. L-alanyl-L-glutamate transport via ABC system, periplasmatic, no gene assigned.
- L-alanylglycine [extracellular space] ⇌ L-alanylglycine [periplasm]. L-alanylglycine diffusion extracellular to periplasm, no gene assigned.
- L-alanylglycine [periplasm] + ATP [cytosol] + Water [cytosol] → ADP [cytosol] + L-alanylglycine [cytosol] + proton [cytosol] + hydrogenphosphate [cytosol]. L-alanylglycine transport via ABC system, periplasmatic, no gene assigned.
- L-alanyl-L-histidine [extracellular space] ⇌ L-alanyl-L-histidine [periplasm]. L-alanyl-L-histidine diffusion extracellular to periplasm, no gene assigned.
- L-alanyl-L-histidine [periplasm] + ATP [cytosol] + Water [cytosol] → ADP [cytosol] + L-alanyl-L-histidine [cytosol] + proton [cytosol] + hydrogenphosphate [cytosol]. L-alanyl-L-histidine transport via ABC system, periplasmatic, no gene assigned.
- L-alanyl-L-leucine [extracellular space] ⇌ L-alanyl-L-leucine [periplasm]. L-alanyl-L-leucine diffusion extracellular to periplasm, no gene assigned.
- L-alanyl-L-leucine [periplasm] + ATP [cytosol] + Water [cytosol] → ADP [cytosol] + L-alanyl-L-leucine [cytosol] + proton [cytosol] + hydrogenphosphate [cytosol]. L-alanyl-L-leucine transport via ABC system, periplasmatic, no gene assigned.
- L-alanyl-L-threonine [extracellular space] ⇌ L-alanyl-L-threonine [periplasm]. L-alanyl-L-threonine diffusion extracellular to periplasm, no gene assigned.
- L-alanyl-L-threonine [periplasm] + ATP [cytosol] + Water [cytosol] → ADP [cytosol] + L-alanyl-L-threonine [cytosol] + proton [cytosol] + hydrogenphosphate [cytosol]. L-alanyl-L-threonine transport via ABC system, periplasmatic, no gene assigned.
- D-alanine [extracellular space] ⇌ D-alanine [periplasm]. D-alanine diffusion extracellular to periplasm, no gene assigned.
- D-alanine [periplasm] + proton [periplasm] ⇌ D-alanine [cytosol] + proton [cytosol]. D-Alanine Transport via Proton Symport, periplasmatic, no gene assigned.
- L-alanine [extracellular space] ⇌ L-alanine [periplasm]. L-alanine diffusion extracellular to periplasm, no gene assigned.
- L-alanine [periplasm] ⇌ L-alanine [cytosol]. Transport of Alanine via Pat4, periplasmatic, no gene assigned.
- L-alanine [periplasm] + proton [periplasm] → L-alanine [cytosol] + proton [cytosol]. L-alanine transport in via proton symport, periplasmatic, no gene assigned.
- Allantoin [extracellular space] ⇌ Allantoin [periplasm]. Allantoin diffusion extracellular to periplasm, no gene assigned.
- Allantoin [periplasm] + proton [periplasm] ⇌ Allantoin [cytosol] + proton [cytosol]. Allatoin transport in via proton symport, periplasmatic, no gene assigned.
- 4-Hydroxyalprazolam Glucuronide [extracellular space] ⇌ 4-Hydroxyalprazolam Glucuronide [periplasm]. 4-Hydroxyalprazolam Glucuronide diffusion extracellular to periplasm, no gene assigned.
- 4-Hydroxyalprazolam Glucuronide [periplasm] + proton [periplasm] → 4-Hydroxyalprazolam Glucuronide [cytosol] + proton [cytosol]. Glucuronate transport in via proton symport 4-Hydroxyalprazolam Glucuronide, periplasmatic, no gene assigned.
- 4-Hydroxyalprazolam [cytosol] → 4-Hydroxyalprazolam [periplasm]. beta-glucuronidase reaction product export 4-Hydroxyalprazolam, periplasmatic, no gene assigned.
- 4-Hydroxyalprazolam [extracellular space] ⇌ 4-Hydroxyalprazolam [periplasm]. 4-Hydroxyalprazolam diffusion extracellular to periplasm, no gene assigned.
- Alpha-Hydroxyalprazolam Glucuronide [extracellular space] ⇌ Alpha-Hydroxyalprazolam Glucuronide [periplasm]. Alpha-Hydroxyalprazolam Glucuronide diffusion extracellular to periplasm, no gene assigned.
- Alpha-Hydroxyalprazolam Glucuronide [periplasm] + proton [periplasm] → Alpha-Hydroxyalprazolam Glucuronide [cytosol] + proton [cytosol]. Glucuronate transport in via proton symport Alpha-Hydroxyalprazolam Glucuronide, periplasmatic, no gene assigned.
- Alpha-Hydroxyalprazolam [cytosol] → Alpha-Hydroxyalprazolam [periplasm]. beta-glucuronidase reaction product export Alpha-Hydroxyalprazolam, periplasmatic, no gene assigned.
- Alpha-Hydroxyalprazolam [extracellular space] ⇌ Alpha-Hydroxyalprazolam [periplasm]. Alpha-Hydroxyalprazolam diffusion extracellular to periplasm, no gene assigned.
- Desmethylalfentanil Glucuronide (AM14 Glucuronide) [extracellular space] ⇌ Desmethylalfentanil Glucuronide (AM14 Glucuronide) [periplasm]. Desmethylalfentanil Glucuronide (AM14 Glucuronide) diffusion extracellular to periplasm, no gene assigned.
- Desmethylalfentanil Glucuronide (AM14 Glucuronide) [periplasm] + proton [periplasm] → Desmethylalfentanil Glucuronide (AM14 Glucuronide) [cytosol] + proton [cytosol]. Glucuronate transport in via proton symport Desmethylalfentanil Glucuronide (AM14 Glucuronide), periplasmatic, no gene assigned.
- Desmethylalfentanil (AM14) [cytosol] → Desmethylalfentanil (AM14) [periplasm]. beta-glucuronidase reaction product export Desmethylalfentanil (AM14), periplasmatic, no gene assigned.
- Desmethylalfentanil (AM14) [extracellular space] ⇌ Desmethylalfentanil (AM14) [periplasm]. Desmethylalfentanil (AM14) diffusion extracellular to periplasm, no gene assigned.
- AM1c (cyclosporine) [cytosol] → AM1c (cyclosporine) [periplasm]. beta-glucuronidase reaction product export AM1c (cyclosporine), periplasmatic, no gene assigned.
- AM1c (cyclosporine) [extracellular space] ⇌ AM1c (cyclosporine) [periplasm]. AM1c (cyclosporine) diffusion extracellular to periplasm, no gene assigned.
- AM1c-glucuronide (cyclosporine) [extracellular space] ⇌ AM1c-glucuronide (cyclosporine) [periplasm]. AM1c-glucuronide (cyclosporine) diffusion extracellular to periplasm, no gene assigned.
- AM1c-glucuronide (cyclosporine) [periplasm] + proton [periplasm] → AM1c-glucuronide (cyclosporine) [cytosol] + proton [cytosol]. Glucuronate transport in via proton symport AM1c-glucuronide (cyclosporine), periplasmatic, no gene assigned.
- N-(4-Hydroxyphenyl)Propanamide Glucuronide (AM5 Glucuronide) [extracellular space] ⇌ N-(4-Hydroxyphenyl)Propanamide Glucuronide (AM5 Glucuronide) [periplasm]. N-(4-Hydroxyphenyl)Propanamide Glucuronide (AM5 Glucuronide) diffusion extracellular to periplasm, no gene assigned.
- N-(4-Hydroxyphenyl)Propanamide Glucuronide (AM5 Glucuronide) [periplasm] + proton [periplasm] → N-(4-Hydroxyphenyl)Propanamide Glucuronide (AM5 Glucuronide) [cytosol] + proton [cytosol]. Glucuronate transport in via proton symport N-(4-Hydroxyphenyl)Propanamide Glucuronide (AM5 Glucuronide), periplasmatic, no gene assigned.
- N-(4-Hydroxyphenyl)Propanamide (AM5) [cytosol] → N-(4-Hydroxyphenyl)Propanamide (AM5) [periplasm]. beta-glucuronidase reaction product export N-(4-Hydroxyphenyl)Propanamide (AM5), periplasmatic, no gene assigned.
- N-(4-Hydroxyphenyl)Propanamide (AM5) [extracellular space] ⇌ N-(4-Hydroxyphenyl)Propanamide (AM5) [periplasm]. N-(4-Hydroxyphenyl)Propanamide (AM5) diffusion extracellular to periplasm, no gene assigned.
- Desmethylnoralfentanil Glucuronide (AM6 Glucuronide) [extracellular space] ⇌ Desmethylnoralfentanil Glucuronide (AM6 Glucuronide) [periplasm]. Desmethylnoralfentanil Glucuronide (AM6 Glucuronide) diffusion extracellular to periplasm, no gene assigned.
- Desmethylnoralfentanil Glucuronide (AM6 Glucuronide) [periplasm] + proton [periplasm] → Desmethylnoralfentanil Glucuronide (AM6 Glucuronide) [cytosol] + proton [cytosol]. Glucuronate transport in via proton symport Desmethylnoralfentanil Glucuronide (AM6 Glucuronide), periplasmatic, no gene assigned.
- Desmethylnoralfentanil (AM6) [cytosol] → Desmethylnoralfentanil (AM6) [periplasm]. beta-glucuronidase reaction product export Desmethylnoralfentanil (AM6), periplasmatic, no gene assigned.
- Desmethylnoralfentanil (AM6) [extracellular space] ⇌ Desmethylnoralfentanil (AM6) [periplasm]. Desmethylnoralfentanil (AM6) diffusion extracellular to periplasm, no gene assigned.
- Carboxylamiodarone Glucuronide (M19) [extracellular space] ⇌ Carboxylamiodarone Glucuronide (M19) [periplasm]. Carboxylamiodarone Glucuronide (M19) diffusion extracellular to periplasm, no gene assigned.
- Carboxylamiodarone Glucuronide (M19) [periplasm] + proton [periplasm] → Carboxylamiodarone Glucuronide (M19) [cytosol] + proton [cytosol]. Glucuronate transport in via proton symport Carboxylamiodarone Glucuronide (M19), periplasmatic, no gene assigned.
- Carboxylamiodarone (M12) [cytosol] → Carboxylamiodarone (M12) [periplasm]. beta-glucuronidase reaction product export Carboxylamiodarone (M12), periplasmatic, no gene assigned.
- Carboxylamiodarone (M12) [extracellular space] ⇌ Carboxylamiodarone (M12) [periplasm]. Carboxylamiodarone (M12) diffusion extracellular to periplasm, no gene assigned.
- Amiodarone Glucuronide (M16) [extracellular space] ⇌ Amiodarone Glucuronide (M16) [periplasm]. Amiodarone Glucuronide (M16) diffusion extracellular to periplasm, no gene assigned.
- Amiodarone Glucuronide (M16) [periplasm] + proton [periplasm] → Amiodarone Glucuronide (M16) [cytosol] + proton [cytosol]. Glucuronate transport in via proton symport Amiodarone Glucuronide (M16), periplasmatic, no gene assigned.
- Amiodarone [cytosol] → Amiodarone [periplasm]. beta-glucuronidase reaction product export Amiodarone, periplasmatic, no gene assigned.
- Amiodarone [extracellular space] ⇌ Amiodarone [periplasm]. Amiodarone diffusion extracellular to periplasm, no gene assigned.
- Amantadine M6 Glucuronide [extracellular space] ⇌ Amantadine M6 Glucuronide [periplasm]. Amantadine M6 Glucuronide diffusion extracellular to periplasm, no gene assigned.
- Amantadine M6 Glucuronide [periplasm] + proton [periplasm] → Amantadine M6 Glucuronide [cytosol] + proton [cytosol]. Glucuronate transport in via proton symport Amantadine M6 Glucuronide, periplasmatic, no gene assigned.
- Oxidation Product Of M3 M6 [cytosol] → Oxidation Product Of M3 M6 [periplasm]. beta-glucuronidase reaction product export Oxidation Product Of M3 M6, periplasmatic, no gene assigned.
- Oxidation Product Of M3 M6 [extracellular space] ⇌ Oxidation Product Of M3 M6 [periplasm]. Oxidation Product Of M3 M6 diffusion extracellular to periplasm, no gene assigned.
- 4-Aminobenzoylglycine Glucuronide [extracellular space] ⇌ 4-Aminobenzoylglycine Glucuronide [periplasm]. 4-Aminobenzoylglycine Glucuronide diffusion extracellular to periplasm, no gene assigned.
- 4-Aminobenzoylglycine Glucuronide [periplasm] + proton [periplasm] → 4-Aminobenzoylglycine Glucuronide [cytosol] + proton [cytosol]. Glucuronate transport in via proton symport 4-Aminobenzoylglycine Glucuronide, periplasmatic, no gene assigned.
- 4-Aminobenzoylglycine [cytosol] → 4-Aminobenzoylglycine [periplasm]. beta-glucuronidase reaction product export 4-Aminobenzoylglycine, periplasmatic, no gene assigned.
- 4-Aminobenzoylglycine [extracellular space] ⇌ 4-Aminobenzoylglycine [periplasm]. 4-Aminobenzoylglycine diffusion extracellular to periplasm, no gene assigned.
- 7-Amino Nitrozepam [extracellular space] ⇌ 7-Amino Nitrozepam [periplasm]. 7-Amino Nitrozepam diffusion extracellular to periplasm, no gene assigned.
- L-arabinose [extracellular space] ⇌ L-arabinose [periplasm]. L-arabinose diffusion extracellular to periplasm, no gene assigned.
- L-arabinose [periplasm] + ATP [cytosol] + Water [cytosol] → ADP [cytosol] + L-arabinose [cytosol] + proton [cytosol] + hydrogenphosphate [cytosol]. L-arabinose transport via ABC system, periplasmatic (EC 3.6.3.17), no gene assigned.
- L-arabinose [periplasm] + proton [periplasm] ⇌ L-arabinose [cytosol] + proton [cytosol]. L-arabinose transport via proton symport, periplasmatic, no gene assigned.
- Arbutin [extracellular space] ⇌ Arbutin [periplasm]. Arbutin diffusion extracellular to periplasm, no gene assigned.
- Arbutin [periplasm] + Phosphoenolpyruvate [cytosol] → Arbutin 6-phosphate [cytosol] + Pyruvate [cytosol]. arbutin transport via PEP:Pyr PTS, periplasmatic, no gene assigned.
- L-arginine [extracellular space] ⇌ L-arginine [periplasm]. L-arginine diffusion extracellular to periplasm, no gene assigned.
- L-arginine [periplasm] + Ornithine [cytosol] ⇌ L-arginine [cytosol] + Ornithine [periplasm]. Y+Lat2 Utilized Transport, periplasmatic, no gene assigned.
- ATP [cytosol] + Water [cytosol] + Ornithine [periplasm] → ADP [cytosol] + proton [cytosol] + Ornithine [cytosol] + hydrogenphosphate [cytosol]. ornithine transport via ABC system, periplasmatic (EC 3.6.3.21), no gene assigned.
- Ornithine [extracellular space] ⇌ Ornithine [periplasm]. Ornithine diffusion extracellular to periplasm, no gene assigned.
- L-asparagine [extracellular space] ⇌ L-asparagine [periplasm]. L-asparagine diffusion extracellular to periplasm, no gene assigned.
- L-asparagine [periplasm] + proton [periplasm] ⇌ L-asparagine [cytosol] + proton [cytosol]. L-asparagine reversible transport via proton symport, periplasmatic, no gene assigned.
- arsenite [extracellular space] ⇌ arsenite [periplasm]. arsenite diffusion extracellular to periplasm, no gene assigned.
- arsenite [periplasm] ⇌ arsenite [cytosol]. arsenite transport via diffusion, periplasmatic, no gene assigned.
- arsenate [extracellular space] ⇌ arsenate [periplasm]. arsenate diffusion extracellular to periplasm, no gene assigned.
- arsenate [periplasm] ⇌ arsenate [cytosol]. Arsenate transport via permease, periplasmatic, no gene assigned.
- L-aspartate [extracellular space] ⇌ L-aspartate [periplasm]. L-aspartate diffusion extracellular to periplasm, no gene assigned.
- L-aspartate [periplasm] + ATP [cytosol] + Water [cytosol] → ADP [cytosol] + L-aspartate [cytosol] + proton [cytosol] + hydrogenphosphate [cytosol]. L-aspartate transport via ABC system, periplasmatic (EC 3.6.3.21), no gene assigned.
- L-aspartate [periplasm] + 2 proton [periplasm] → L-aspartate [cytosol] + 2 proton [cytosol]. Aspartate transport via proton symport (2 H) irreversible, periplasmatic, no gene assigned.
- L-aspartate [periplasm] + 3 proton [periplasm] → L-aspartate [cytosol] + 3 proton [cytosol]. L-asparate transport via proton symport (3 H), periplasmatic, no gene assigned.
- atorvastatin-acid [cytosol] → atorvastatin-acid [periplasm]. beta-glucuronidase reaction product export atorvastatin-acid, periplasmatic, no gene assigned.
- atorvastatin-acid [extracellular space] ⇌ atorvastatin-acid [periplasm]. atorvastatin-acid diffusion extracellular to periplasm, no gene assigned.
- atorvastatin-acyl-glucuronide / G2 [extracellular space] ⇌ atorvastatin-acyl-glucuronide / G2 [periplasm]. atorvastatin-acyl-glucuronide / G2 diffusion extracellular to periplasm, no gene assigned.
- atorvastatin-acyl-glucuronide / G2 [periplasm] + proton [periplasm] → atorvastatin-acyl-glucuronide / G2 [cytosol] + proton [cytosol]. Glucuronate transport in via proton symport atorvastatin-acyl-glucuronide / G2, periplasmatic, no gene assigned.
- atorvastatin-ether-glucuronide -G1 [extracellular space] ⇌ atorvastatin-ether-glucuronide -G1 [periplasm]. atorvastatin-ether-glucuronide -G1 diffusion extracellular to periplasm, no gene assigned.
- atorvastatin-ether-glucuronide -G1 [periplasm] + proton [periplasm] → atorvastatin-ether-glucuronide -G1 [cytosol] + proton [cytosol]. Glucuronate transport in via proton symport atorvastatin-ether-glucuronide -G1, periplasmatic, no gene assigned.
- atorvastatin-lactone-ether-glucuronide / G3 [extracellular space] ⇌ atorvastatin-lactone-ether-glucuronide / G3 [periplasm]. atorvastatin-lactone-ether-glucuronide / G3 diffusion extracellular to periplasm, no gene assigned.
- atorvastatin-lactone-ether-glucuronide / G3 [periplasm] + proton [periplasm] → atorvastatin-lactone-ether-glucuronide / G3 [cytosol] + proton [cytosol]. Glucuronate transport in via proton symport atorvastatin-lactone-ether-glucuronide / G3, periplasmatic, no gene assigned.
- atorvastatin-lactone [cytosol] → atorvastatin-lactone [periplasm]. beta-glucuronidase reaction product export atorvastatin-lactone, periplasmatic, no gene assigned.
- atorvastatin-lactone [extracellular space] ⇌ atorvastatin-lactone [periplasm]. atorvastatin-lactone diffusion extracellular to periplasm, no gene assigned.
- Bis-(P-Hydroxy-Phenyl)-Pyridyl-2-Methane Glucuronide [extracellular space] ⇌ Bis-(P-Hydroxy-Phenyl)-Pyridyl-2-Methane Glucuronide [periplasm]. Bis-(P-Hydroxy-Phenyl)-Pyridyl-2-Methane Glucuronide diffusion extracellular to periplasm, no gene assigned.
- Bis-(P-Hydroxy-Phenyl)-Pyridyl-2-Methane Glucuronide [periplasm] + proton [periplasm] → Bis-(P-Hydroxy-Phenyl)-Pyridyl-2-Methane Glucuronide [cytosol] + proton [cytosol]. Glucuronate transport in via proton symport Bis-(P-Hydroxy-Phenyl)-Pyridyl-2-Methane Glucuronide, periplasmatic, no gene assigned.
- (Bis-(P-Hydroxyphenyl)-Pyridyl-2-Methane [cytosol] → (Bis-(P-Hydroxyphenyl)-Pyridyl-2-Methane [periplasm]. beta-glucuronidase reaction product export (Bis-(P-Hydroxyphenyl)-Pyridyl-2-Methane, periplasmatic, no gene assigned.
- (Bis-(P-Hydroxyphenyl)-Pyridyl-2-Methane [extracellular space] ⇌ (Bis-(P-Hydroxyphenyl)-Pyridyl-2-Methane [periplasm]. (Bis-(P-Hydroxyphenyl)-Pyridyl-2-Methane diffusion extracellular to periplasm, no gene assigned.
- BILR 355 [cytosol] → BILR 355 [periplasm]. beta-glucuronidase reaction product export BILR 355, periplasmatic, no gene assigned.
- BILR 355 [extracellular space] ⇌ BILR 355 [periplasm]. BILR 355 diffusion extracellular to periplasm, no gene assigned.
- BILR M10 [extracellular space] ⇌ BILR M10 [periplasm]. BILR M10 diffusion extracellular to periplasm, no gene assigned.
- BILR M10 [periplasm] + proton [periplasm] → BILR M10 [cytosol] + proton [cytosol]. Glucuronate transport in via proton symport BILR M10, periplasmatic, no gene assigned.
- BILR M12 [extracellular space] ⇌ BILR M12 [periplasm]. BILR M12 diffusion extracellular to periplasm, no gene assigned.
- BILR M12 [periplasm] + proton [periplasm] → BILR M12 [cytosol] + proton [cytosol]. Glucuronate transport in via proton symport BILR M12, periplasmatic, no gene assigned.
- BILR M14 [cytosol] → BILR M14 [periplasm]. beta-glucuronidase reaction product export BILR M14, periplasmatic, no gene assigned.
- BILR M14 [extracellular space] ⇌ BILR M14 [periplasm]. BILR M14 diffusion extracellular to periplasm, no gene assigned.
- BILR M15 [extracellular space] ⇌ BILR M15 [periplasm]. BILR M15 diffusion extracellular to periplasm, no gene assigned.
- BILR M15 [periplasm] + proton [periplasm] → BILR M15 [cytosol] + proton [cytosol]. Glucuronate transport in via proton symport BILR M15, periplasmatic, no gene assigned.
- BILR M16 [extracellular space] ⇌ BILR M16 [periplasm]. BILR M16 diffusion extracellular to periplasm, no gene assigned.
- BILR M16 [periplasm] + proton [periplasm] → BILR M16 [cytosol] + proton [cytosol]. Glucuronate transport in via proton symport BILR M16, periplasmatic, no gene assigned.
- BILR M7 [cytosol] → BILR M7 [periplasm]. beta-glucuronidase reaction product export BILR M7, periplasmatic, no gene assigned.
- BILR M7 [extracellular space] ⇌ BILR M7 [periplasm]. BILR M7 diffusion extracellular to periplasm, no gene assigned.
- Bosentan Glucuronide [extracellular space] ⇌ Bosentan Glucuronide [periplasm]. Bosentan Glucuronide diffusion extracellular to periplasm, no gene assigned.
- Bosentan Glucuronide [periplasm] + proton [periplasm] → Bosentan Glucuronide [cytosol] + proton [cytosol]. Glucuronate transport in via proton symport Bosentan Glucuronide, periplasmatic, no gene assigned.
- Bosentan [cytosol] → Bosentan [periplasm]. beta-glucuronidase reaction product export Bosentan, periplasmatic, no gene assigned.
- Bosentan [extracellular space] ⇌ Bosentan [periplasm]. Bosentan diffusion extracellular to periplasm, no gene assigned.
- Biotin [extracellular space] ⇌ Biotin [periplasm]. Biotin diffusion extracellular to periplasm, no gene assigned.
- Biotin [periplasm] ⇌ Biotin [cytosol]. Biotin uptake via permease (reversible), periplasmatic, no gene assigned.
- butanesulfonate [extracellular space] ⇌ butanesulfonate [periplasm]. butanesulfonate diffusion extracellular to periplasm, no gene assigned.
- ATP [cytosol] + butanesulfonate [periplasm] + Water [cytosol] → ADP [cytosol] + butanesulfonate [cytosol] + proton [cytosol] + hydrogenphosphate [cytosol]. butanesulfonate transport via ABC system, periplasmatic, no gene assigned.
- Butyrate [extracellular space] ⇌ Butyrate [periplasm]. butyrate diffusion extracellular to periplasm, no gene assigned.
- Butyrate [periplasm] + proton [periplasm] ⇌ Butyrate [cytosol] + proton [cytosol]. Butyrate Transport via Proton Symport, Reversible, periplasmatic, no gene assigned.
- Benzamide [periplasm] + proton [periplasm] ⇌ Benzamide [cytosol] + proton [cytosol]. Benzamide transport via proton symport, periplasm, no gene assigned.
- Benzoic Acid Glucuronide [extracellular space] ⇌ Benzoic Acid Glucuronide [periplasm]. Benzoic Acid Glucuronide diffusion extracellular to periplasm, no gene assigned.
- Benzoic Acid Glucuronide [periplasm] + proton [periplasm] → Benzoic Acid Glucuronide [cytosol] + proton [cytosol]. Glucuronate transport in via proton symport Benzoic Acid Glucuronide, periplasmatic, no gene assigned.
- benzoate [cytosol] → benzoate [periplasm]. beta-glucuronidase reaction product export Benzoate, periplasmatic, no gene assigned.
- benzoate [extracellular space] ⇌ benzoate [periplasm]. benzoate diffusion extracellular to periplasm, no gene assigned.
- chenodeoxycholate [extracellular space] ⇌ chenodeoxycholate [periplasm]. chenodeoxycholate diffusion extracellular to periplasm, no gene assigned.
- chenodeoxycholate [periplasm] + proton [periplasm] ⇌ chenodeoxycholate [cytosol] + proton [cytosol]. Bile acid transport, chenodeoxycholate, periplasmatic, no gene assigned.
- calcium(2+) [extracellular space] ⇌ calcium(2+) [periplasm]. calcium(2+) diffusion extracellular to periplasm (EC 3.6.3.8), no gene assigned.
- calcium(2+) [periplasm] + proton [cytosol] → calcium(2+) [cytosol] + proton [periplasm]. Calcium transport via proton antiport, irreversible, periplasmatic, no gene assigned.
- S-carboxy ibuprofen glucuronide [extracellular space] ⇌ S-carboxy ibuprofen glucuronide [periplasm]. S-carboxy ibuprofen glucuronide diffusion extracellular to periplasm, no gene assigned.
- S-carboxy ibuprofen glucuronide [periplasm] + proton [periplasm] → S-carboxy ibuprofen glucuronide [cytosol] + proton [cytosol]. Glucuronate transport in via proton symport (in),S-carboxy ibuprofen glucuronide, periplasmatic, no gene assigned.
- S-carboxy ibuprofen [cytosol] → S-carboxy ibuprofen [periplasm]. beta-glucuronidase reaction product export,S-carboxy ibuprofen, periplasmatic, no gene assigned.
- S-carboxy ibuprofen [extracellular space] ⇌ S-carboxy ibuprofen [periplasm]. S-carboxy ibuprofen diffusion extracellular to periplasm, no gene assigned.
- Cob(I)alamin [extracellular space] ⇌ Cob(I)alamin [periplasm]. Cob(I)alamin diffusion extracellular to periplasm, no gene assigned.
- ATP [cytosol] + Cob(I)alamin [periplasm] + Water [cytosol] → ADP [cytosol] + Cob(I)alamin [cytosol] + proton [cytosol] + hydrogenphosphate [cytosol]. Cob(1)alamin transport via ABC system, periplasmatic (EC 3.6.3.33), no gene assigned.
- Cob(I)alamin [cytosol] → Cob(I)alamin [periplasm]. Cobalamin secretion, periplasmatic, no gene assigned.
- Cob(II)alamin [extracellular space] ⇌ Cob(II)alamin [periplasm]. Cob(II)alamin diffusion extracellular to periplasm, no gene assigned.
- ATP [cytosol] + Cob(II)alamin [periplasm] + Water [cytosol] → ADP [cytosol] + Cob(II)alamin [cytosol] + proton [cytosol] + hydrogenphosphate [cytosol]. Cob(II)alamin transport via ABC system, periplasmatic, no gene assigned.
- Carbamazepine Glucuronide [extracellular space] ⇌ Carbamazepine Glucuronide [periplasm]. Carbamazepine Glucuronide diffusion extracellular to periplasm, no gene assigned.
- Carbamazepine Glucuronide [periplasm] + proton [periplasm] → Carbamazepine Glucuronide [cytosol] + proton [cytosol]. Glucuronate transport in via proton symport Carbamazepine Glucuronide, periplasmatic, no gene assigned.
- Carbamazepine [cytosol] → Carbamazepine [periplasm]. beta-glucuronidase reaction product export Carbamazepine, periplasmatic, no gene assigned.
- Carbamazepine [extracellular space] ⇌ Carbamazepine [periplasm]. Carbamazepine diffusion extracellular to periplasm, no gene assigned.
- ATP [cytosol] + Cadmium [cytosol] + Water [cytosol] → ADP [cytosol] + Cadmium [periplasm] + proton [cytosol] + hydrogenphosphate [cytosol]. cadmium transport out via ABC system, periplasmatic, no gene assigned.
- Cadmium [extracellular space] ⇌ Cadmium [periplasm]. Cadmium diffusion extracellular to periplasm, no gene assigned.
- CD6168 Glucuronide [extracellular space] ⇌ CD6168 Glucuronide [periplasm]. CD6168 Glucuronide diffusion extracellular to periplasm, no gene assigned.
- CD6168 Glucuronide [periplasm] + proton [periplasm] → CD6168 Glucuronide [cytosol] + proton [cytosol]. Glucuronate transport in via proton symport CD6168 Glucuronide, periplasmatic, no gene assigned.
- CD6168 [cytosol] → CD6168 [periplasm]. beta-glucuronidase reaction product export CD6168, periplasmatic, no gene assigned.
- CD6168 [extracellular space] ⇌ CD6168 [periplasm]. CD6168 diffusion extracellular to periplasm, no gene assigned.
- cellobiose [extracellular space] ⇌ cellobiose [periplasm]. cellobiose diffusion extracellular to periplasm, no gene assigned.
- cellobiose [periplasm] + Phosphoenolpyruvate [cytosol] → 6-Phospho-beta-D-glucosyl-(1,4)-D-glucose [cytosol] + Pyruvate [cytosol]. cellobiose transport via PEPPyr PTS, periplasmatic, no gene assigned.
- L-cysteinylglycine [extracellular space] ⇌ L-cysteinylglycine [periplasm]. L-cysteinylglycine diffusion extracellular to periplasm, no gene assigned.
- ATP [cytosol] + L-cysteinylglycine [periplasm] + Water [cytosol] → ADP [cytosol] + L-cysteinylglycine [cytosol] + proton [cytosol] + hydrogenphosphate [cytosol]. L-cysteinylglycine transport via ABC system, periplasmatic, no gene assigned.
- Chloramphenicol 3-Glucuronide [extracellular space] ⇌ Chloramphenicol 3-Glucuronide [periplasm]. Chloramphenicol 3-Glucuronide diffusion extracellular to periplasm, no gene assigned.
- Chloramphenicol 3-Glucuronide [periplasm] + proton [periplasm] → Chloramphenicol 3-Glucuronide [cytosol] + proton [cytosol]. Glucuronate transport in via proton symport Chloramphenicol 3-Glucuronide, periplasmatic, no gene assigned.
- Chloramphenicol [cytosol] → Chloramphenicol [periplasm]. beta-glucuronidase reaction product export Chloramphenicol, periplasmatic, no gene assigned.
- Chloramphenicol [extracellular space] ⇌ Chloramphenicol [periplasm]. Chloramphenicol diffusion extracellular to periplasm, no gene assigned.
- Cholate [extracellular space] ⇌ Cholate [periplasm]. Cholate diffusion extracellular to periplasm, no gene assigned.
- Cholate [periplasm] + proton [periplasm] ⇌ Cholate [cytosol] + proton [cytosol]. Bile acid transport, cholate, periplasmatic, no gene assigned.
- Choline [extracellular space] ⇌ Choline [periplasm]. Choline diffusion extracellular to periplasm, no gene assigned.
- Choline [periplasm] + proton [periplasm] ⇌ Choline [cytosol] + proton [cytosol]. choline transport via proton symport, reversible, periplasmatic, no gene assigned.
- Citrate [extracellular space] ⇌ Citrate [periplasm]. Citrate diffusion extracellular to periplasm, no gene assigned.
- Citrate [periplasm] + Succinate [cytosol] ⇌ Citrate [cytosol] + Succinate [periplasm]. Citrate transport via succinate antiport, periplasmatic, no gene assigned.
- 2 proton [periplasm] + Succinate [periplasm] → 2 proton [cytosol] + Succinate [cytosol]. succinate transport via proton symport (2 H), periplasmatic, no gene assigned.
- Succinate [cytosol] ⇌ Succinate [periplasm]. Succinate transport via diffusion, periplasmatic, no gene assigned.
- 3 proton [periplasm] + Succinate [periplasm] → 3 proton [cytosol] + Succinate [cytosol]. Succintate transport via proton symport (3 H), periplasmatic, no gene assigned.
- Succinate [extracellular space] ⇌ Succinate [periplasm]. Succinate diffusion extracellular to periplasm, no gene assigned.
- Carboxycelecoxib Glucuronide [extracellular space] ⇌ Carboxycelecoxib Glucuronide [periplasm]. Carboxycelecoxib Glucuronide diffusion extracellular to periplasm, no gene assigned.
- Carboxycelecoxib Glucuronide [periplasm] + proton [periplasm] → Carboxycelecoxib Glucuronide [cytosol] + proton [cytosol]. Glucuronate transport in via proton symport Carboxycelecoxib Glucuronide, periplasmatic, no gene assigned.
- Carboxycelecoxib [cytosol] → Carboxycelecoxib [periplasm]. beta-glucuronidase reaction product export Carboxycelecoxib, periplasmatic, no gene assigned.
- Carboxycelecoxib [extracellular space] ⇌ Carboxycelecoxib [periplasm]. Carboxycelecoxib diffusion extracellular to periplasm, no gene assigned.
- Celecoxib Glucuronide [extracellular space] ⇌ Celecoxib Glucuronide [periplasm]. Celecoxib Glucuronide diffusion extracellular to periplasm, no gene assigned.
- Celecoxib Glucuronide [periplasm] + proton [periplasm] → Celecoxib Glucuronide [cytosol] + proton [cytosol]. Glucuronate transport in via proton symport Celecoxib Glucuronide, periplasmatic, no gene assigned.
- Celecoxib [cytosol] → Celecoxib [periplasm]. beta-glucuronidase reaction product export Celecoxib, periplasmatic, no gene assigned.
- Celecoxib [extracellular space] ⇌ Celecoxib [periplasm]. Celecoxib diffusion extracellular to periplasm, no gene assigned.
- Clopidogrel Carboxylic Acid [cytosol] → Clopidogrel Carboxylic Acid [periplasm]. beta-glucuronidase reaction product export Clopidogrel Carboxylic Acid, periplasmatic, no gene assigned.
- Clopidogrel Carboxylic Acid [extracellular space] ⇌ Clopidogrel Carboxylic Acid [periplasm]. Clopidogrel Carboxylic Acid diffusion extracellular to periplasm, no gene assigned.
- Clopidogrel Acyl-Beta-D-Glucuronide [extracellular space] ⇌ Clopidogrel Acyl-Beta-D-Glucuronide [periplasm]. Clopidogrel Acyl-Beta-D-Glucuronide diffusion extracellular to periplasm, no gene assigned.
- Clopidogrel Acyl-Beta-D-Glucuronide [periplasm] + proton [periplasm] → Clopidogrel Acyl-Beta-D-Glucuronide [cytosol] + proton [cytosol]. Glucuronate transport in via proton symport Clopidogrel Acyl-Beta-D-Glucuronide, periplasmatic, no gene assigned.
- Chloride [extracellular space] ⇌ Chloride [periplasm]. Chloride diffusion extracellular to periplasm, no gene assigned.
- Chloride [periplasm] ⇌ Chloride [cytosol]. Major Facilitator(MFS) TCDB:2.A.1.14.6, periplasmatic, no gene assigned.
- Carbon dioxide [extracellular space] ⇌ Carbon dioxide [periplasm]. carbon dioxide diffusion extracellular to periplasm, no gene assigned.
- Carbon dioxide [periplasm] ⇌ Carbon dioxide [cytosol]. CO2 Transporter via Diffusion, periplasmatic, no gene assigned.
- Co2+ [extracellular space] ⇌ Co2+ [periplasm]. Co2+ diffusion extracellular to periplasm, no gene assigned.
- Co2+ [cytosol] ⇌ Co2+ [periplasm]. cobalt transport in/out via permease (no H+), periplasmatic, no gene assigned.
- L-Carnitine [extracellular space] ⇌ L-Carnitine [periplasm]. L-Carnitine diffusion extracellular to periplasm, no gene assigned.
- L-Carnitine [periplasm] + gamma-butyrobetaine [cytosol] ⇌ L-Carnitine [cytosol] + gamma-butyrobetaine [periplasm]. Carnitine/butyrobetaine antiporter, periplasmatic, no gene assigned.
- gamma-butyrobetaine [extracellular space] ⇌ gamma-butyrobetaine [periplasm]. gamma-butyrobetaine diffusion extracellular to periplasm, no gene assigned.
- cerivastatin-M1 [cytosol] → cerivastatin-M1 [periplasm]. beta-glucuronidase reaction product export cerivastatin-M1, periplasmatic, no gene assigned.
- cerivastatin-M1 [extracellular space] ⇌ cerivastatin-M1 [periplasm]. cerivastatin-M1 diffusion extracellular to periplasm, no gene assigned.
- cerivastatin-M23 [cytosol] → cerivastatin-M23 [periplasm]. beta-glucuronidase reaction product export cerivastatin-M23, periplasmatic, no gene assigned.
- cerivastatin-M23 [extracellular space] ⇌ cerivastatin-M23 [periplasm]. cerivastatin-M23 diffusion extracellular to periplasm, no gene assigned.
- cytosine [extracellular space] ⇌ cytosine [periplasm]. cytosine diffusion extracellular to periplasm, no gene assigned.
- cytosine [periplasm] + proton [periplasm] → cytosine [cytosol] + proton [cytosol]. cytosine transport in via proton symport, periplasmatic, no gene assigned.
- crotonobetaine [extracellular space] ⇌ crotonobetaine [periplasm]. crotonobetaine diffusion extracellular to periplasm, no gene assigned.
- crotonobetaine [cytosol] → crotonobetaine [periplasm]. Crotonobetaine transport, periplasmatic, no gene assigned.
- Cu2+ [extracellular space] ⇌ Cu2+ [periplasm]. Cu2+ diffusion extracellular to periplasm, no gene assigned.
- ATP [cytosol] + Cu2+ [periplasm] + Water [cytosol] → ADP [cytosol] + Cu2+ [cytosol] + proton [cytosol] + hydrogenphosphate [cytosol]. Copper transport via ABC system, periplasmatic, no gene assigned.

Subsystem: Transport, periplasmatic